Pathway: Histidine metabolism - Burkholderia plantarii PG1
KEGG pathway bgp00340
Organism: Burkholderia plantarii PG1 (Prokaryotes > Bacteria > Betaproteobacteria > Burkholderia)
The steps and any description are KEGG's general ones. This genome's genes are matched to them by orthology.
Class: Metabolism > Amino acid metabolism

[Histidine biosynthesis, PRPP => histidine (module M00026, complete in this genome)]
(1) 5-Phospho-alpha-D-ribose 1-diphosphate <=> 1-(5-Phospho-D-ribosyl)-ATP. 1-(5-Phospho-D-ribosyl)-ATP + Diphosphate <=> ATP + 5-Phospho-alpha-D-ribose 1-diphosphate (R01071, EC 2.4.2.17). Catalysed by ATP phosphoribosyltransferase: hisG (BGL_1c03240); ATP phosphoribosyltransferase regulatory subunit: BGL_1c22300.
(2) 1-(5-Phospho-D-ribosyl)-ATP => Phosphoribosyl-AMP. 1-(5-Phospho-D-ribosyl)-ATP + H2O <=> Phosphoribosyl-AMP + Diphosphate (R04035, EC 3.6.1.31). Catalysed by phosphoribosyl-ATP pyrophosphohydrolase: hisE (BGL_1c03330).
(3) Phosphoribosyl-AMP => 5-(5-Phospho-D-ribosylaminoformimino)-1-(5-phosphoribosyl)-imidazole-4-carboxamide. Phosphoribosyl-AMP + H2O <=> 5-(5-Phospho-D-ribosylaminoformimino)-1-(5-phosphoribosyl)-imidazole-4-carboxamide (R04037, EC 3.5.4.19). Catalysed by phosphoribosyl-AMP cyclohydrolase: hisI (BGL_1c03320).
(4) 5-(5-Phospho-D-ribosylaminoformimino)-1-(5-phosphoribosyl)-imidazole-4-carboxamide <=> N-(5'-Phospho-D-1'-ribulosylformimino)-5-amino-1-(5''-phospho-D-ribosyl)-4-imidazolecarboxamide (R04640, EC 5.3.1.16). Catalysed by phosphoribosylformimino-5-aminoimidazole carboxamide ribotide isomerase: hisA (BGL_1c03300).
(5) N-(5'-Phospho-D-1'-ribulosylformimino)-5-amino-1-(5''-phospho-D-ribosyl)-4-imidazolecarboxamide => D-erythro-1-(Imidazol-4-yl)glycerol 3-phosphate. N-(5'-Phospho-D-1'-ribulosylformimino)-5-amino-1-(5''-phospho-D-ribosyl)-4-imidazolecarboxamide + L-Glutamine <=> D-erythro-1-(Imidazol-4-yl)glycerol 3-phosphate + 1-(5'-Phosphoribosyl)-5-amino-4-imidazolecarboxamide + L-Glutamate (R04558, EC 4.3.2.10). Catalysed by imidazole glycerol-phosphate synthase subunit HisF: hisF (BGL_1c03310); imidazole glycerol-phosphate synthase subunit HisH: hisH (BGL_1c03290).
(6) D-erythro-1-(Imidazol-4-yl)glycerol 3-phosphate => 3-(Imidazol-4-yl)-2-oxopropyl phosphate. D-erythro-1-(Imidazol-4-yl)glycerol 3-phosphate <=> 3-(Imidazol-4-yl)-2-oxopropyl phosphate + H2O (R03457, EC 4.2.1.19). Catalysed by imidazoleglycerol-phosphate dehydratase: hisB (BGL_1c03270).
(7) 3-(Imidazol-4-yl)-2-oxopropyl phosphate <=> L-Histidinol phosphate. L-Histidinol phosphate + 2-Oxoglutarate <=> 3-(Imidazol-4-yl)-2-oxopropyl phosphate + L-Glutamate (R03243, EC 2.6.1.9). Catalysed by histidinol-phosphate aminotransferase: hisC1 (BGL_1c03260), hisC2 (BGL_1c31590), hisC3 (BGL_1c33050), hisC (BGL_2c20570).
(8) L-Histidinol phosphate => L-Histidinol. L-Histidinol phosphate + H2O <=> L-Histidinol + Orthophosphate (R03013, EC 3.1.3.15). Catalysed by histidinol-phosphatase: BGL_1c06260, BGL_1c11900.
(9) L-Histidinol => L-Histidinal. L-Histidinol + NAD+ <=> L-Histidinal + NADH + H+ (R03012, EC 1.1.1.23). Catalysed by histidinol dehydrogenase: hisD (BGL_1c03250).
(10) L-Histidinal => L-Histidine. L-Histidinal + H2O + NAD+ <=> L-Histidine + NADH + H+ (R01163, EC 1.1.1.23). Catalysed by histidinol dehydrogenase: hisD.

[Histidine degradation, histidine => N-formiminoglutamate => glutamate (module M00045, complete in this genome)]
(1) L-Histidine => Urocanate. L-Histidine <=> Urocanate + Ammonia (R01168, EC 4.3.1.3). Catalysed by histidine ammonia-lyase: hutH1 (BGL_1c12910), hutH2 (BGL_1c20000), hutH3 (BGL_1c26840).
(2) Urocanate => 4-Imidazolone-5-propanoate. 4-Imidazolone-5-propanoate <=> Urocanate + H2O (R02914, EC 4.2.1.49). Catalysed by urocanate hydratase: hutU1 (BGL_1c19980), hutU2 (BGL_1c26820).
(3) 4-Imidazolone-5-propanoate => N-Formimino-L-glutamate. 4-Imidazolone-5-propanoate + H2O <=> N-Formimino-L-glutamate (R02288, EC 3.5.2.7). Catalysed by imidazolonepropionase: hutI (BGL_1c26800).
(4) N-Formimino-L-glutamate => N-Formyl-L-glutamate. N-Formimino-L-glutamate + H2O <=> N-Formyl-L-glutamate + Ammonia (R02286, EC 3.5.3.13). Catalysed by formimidoylglutamate deiminase: hutF (BGL_1c26790).
(5) N-Formyl-L-glutamate => L-Glutamate. N-Formyl-L-glutamate + H2O <=> Formate + L-Glutamate (R00525, EC 3.5.1.68). Catalysed by N-formylglutamate deformylase: hutG (BGL_1c26780).

[Further reactions]
L-Glutamate + L-Cysteine => gamma-L-Glutamyl-L-cysteine. ATP + L-Glutamate + L-Cysteine <=> ADP + Orthophosphate + gamma-L-Glutamyl-L-cysteine (R00894, EC 6.3.2.2). Catalysed by glutamate---cysteine ligase: BGL_1c33620, gshA (BGL_1c36160).
L-Histidine => Hercynine. L-Histidine + 3 S-Adenosyl-L-methionine + H+ <=> Hercynine + 3 S-Adenosyl-L-homocysteine (R01169, EC 2.1.1.44). Catalysed by L-histidine Nalpha-methyltransferase: BGL_2c23700.
Imidazole-4-acetaldehyde => Imidazole-4-acetate. Imidazole-4-acetaldehyde + NAD+ + H2O <=> Imidazole-4-acetate + NADH + H+ (R04065, EC 1.2.1.3). Catalysed by aldehyde dehydrogenase (NAD+): BGL_1c29390, BGL_2c16200, BGL_2c25890.

[Modules complete in this genome]
Histidine biosynthesis, PRPP => histidine (M00026)
Histidine degradation, histidine => N-formiminoglutamate => glutamate (M00045)
